Arginine and proline metabolism in Chlamydia trachomatis A/5291
Subsystem of Path2Models BMID000000142340, a genome-scale metabolic model of Chlamydia trachomatis A/5291. It holds 1 reaction and 1 gene.
The model assigns no subsystems; reactions are grouped by the KEGG pathway of their KEGG reaction, so a group may be only a fragment of its pathway. Arrows are two-way because the pipeline did not curate directions.

reaction | equation | compartment | EC | gene rule | PMID
L-arginine carboxy-lyase (agmatine-forming) | H(+) + L-argininium(1+) ⇌ CO(2) + agmatinium(2+) | intracellular | 4.1.1.19 | MetaCyc_GJU4_394_MONOMER | -